sucrose degradation IV (sucrose phosphorylase) in Ectocarpus
Subsystem of phaeogem Ectocarpus sp2 MALE, a genome-scale metabolic model of Ectocarpus. It holds 3 reactions and 11 genes.

1. ATP:D-fructose 6-phosphotransferase
   β-D-fructofuranose + ATP → H+ + β-D-fructofuranose 6-phosphate + ADP  (cytosol)
   Genes: (Ecto_sp2_M_contig6449_13345_1) or (Ecto_sp2_M_contig932_16252_1) or (Ecto_sp2_M_contig10215_195_1)

2. beta-D-Glucose 6-phosphate ketol-isomerase
   α-D-glucose 6-phosphate ⇌ β-D-fructofuranose 6-phosphate  (cytosol)
   Genes: (Ecto_sp2_M_contig8525_15536_1) or (Ecto_sp2_M_contig5460_12044_1)

3. phosphoglucomutase
   α-D-glucopyranose 1-phosphate ⇌ D-glucopyranose 6-phosphate  (cytosol)
   Genes: (Ecto_sp2_M_contig30018_8132_1) or (Ecto_sp2_M_contig5573_12204_1) or (Ecto_sp2_M_contig15330_3528_1) or (Ecto_sp2_M_contig5113_11559_1) or (Ecto_sp2_M_contig2996_8106_1) or (Ecto_sp2_M_contig1587_3796_1)

Genes: Ecto_sp2_M_contig6449_13345_1, Ecto_sp2_M_contig932_16252_1, Ecto_sp2_M_contig10215_195_1, Ecto_sp2_M_contig8525_15536_1, Ecto_sp2_M_contig5460_12044_1, Ecto_sp2_M_contig30018_8132_1, Ecto_sp2_M_contig5573_12204_1, Ecto_sp2_M_contig15330_3528_1, Ecto_sp2_M_contig5113_11559_1, Ecto_sp2_M_contig2996_8106_1, Ecto_sp2_M_contig1587_3796_1